Pathway: Selenocompound metabolism - Escherichia coli O139:H28 E24377A (ETEC)
KEGG pathway ecw00450
Organism: Escherichia coli O139:H28 E24377A (ETEC) (Prokaryotes > Bacteria > Enterobacteria > Escherichia)
Genes are placed on KEGG's reference pathway by orthology. The organism may not use every step.
Class: Metabolism > Metabolism of other amino acids

[Reactions]
L-Selenocysteine => L-Alanine + Hydrogen selenide. L-Selenocysteine + Reduced acceptor <=> Hydrogen selenide + L-Alanine + Acceptor (R03599, EC 4.4.1.16). Catalysed by cysteine desulfurase / selenocysteine lyase: sufS (EcE24377A_1896).
Hydrogen selenide => Selenophosphoric acid. ATP + Hydrogen selenide + H2O <=> AMP + Selenophosphoric acid + Orthophosphate (R03595, EC 2.7.9.3). Catalysed by selenide, water dikinase: selD (EcE24377A_1987).
L-Seryl-tRNA(Sec) + Selenophosphoric acid => L-Selenocysteinyl-tRNA(Sec). L-Seryl-tRNA(Sec) + Selenophosphoric acid <=> L-Selenocysteinyl-tRNA(Sec) + Orthophosphate (R08219, EC 2.9.1.1). Catalysed by L-seryl-tRNA(Ser) seleniumtransferase: selA (EcE24377A_4089).
Selenate => Adenylyl selenate. ATP + Selenate <=> Diphosphate + Adenylyl selenate (R04929, EC 2.7.7.4). Catalysed by sulfate adenylyltransferase subunit 1: cysN (EcE24377A_3052); sulfate adenylyltransferase subunit 2: cysD (EcE24377A_3053).
L-Selenocysteine => L-Selenocystathionine. O-Phosphorylhomoserine + L-Selenocysteine <=> L-Selenocystathionine + Orthophosphate (R04944, EC 2.5.1.48). Catalysed by cystathionine gamma-synthase: metB (EcE24377A_4479).
L-Selenocystathionine => Selenohomocysteine. L-Selenocystathionine + H2O <=> Selenohomocysteine + Ammonia + Pyruvate (R04941, EC 4.4.1.13). Catalysed by cysteine-S-conjugate beta-lyase: metC (EcE24377A_3476); cysteine-S-conjugate beta-lyase: malY (EcE24377A_1830).
Selenohomocysteine => L-Selenomethionine. Selenohomocysteine + 5-Methyltetrahydropteroyltri-L-glutamate <=> L-Selenomethionine + Tetrahydropteroyltri-L-glutamate (R09365, EC 2.1.1.13, 2.1.1.14). Catalysed by 5-methyltetrahydrofolate--homocysteine methyltransferase: metH (EcE24377A_4563); 5-methyltetrahydropteroyltriglutamate--homocysteine methyltransferase: metE (EcE24377A_4350).
L-Selenomethionine => Selenomethionyl-tRNA(Met). ATP + L-Selenomethionine + tRNA(Met) <=> AMP + Diphosphate + Selenomethionyl-tRNA(Met) (R04773, EC 6.1.1.10). Catalysed by methionyl-tRNA synthetase: metG (EcE24377A_2404).
L-Selenocysteine => L-Selenocystathionine. O-Succinyl-L-homoserine + L-Selenocysteine <=> L-Selenocystathionine + Succinate (R04946, EC 2.5.1.48). Catalysed by cystathionine gamma-synthase: metB.
Selenate => Selenite. Selenite + H2O + Ferricytochrome c <=> Selenate + Ferrocytochrome c (R07229, EC 1.97.1.9). Catalysed by Tat-targeted selenate reductase subunit YnfE: ynfE (EcE24377A_1794); Tat-targeted selenate reductase subunit YnfF: EcE24377A_1795; putative selenate reductase: EcE24377A_3204; putative selenate reductase molybdopterin-binding subunit: EcE24377A_3207; putative selenate reductase FAD-binding subunit: EcE24377A_3206.
Selenite => Hydrogen selenide. Hydrogen selenide + 3 NADP+ + 3 H2O <=> Selenite + 3 NADPH + 5 H+ (R03596, EC 1.8.1.9). Catalysed by thioredoxin reductase (NADPH): trxB (EcE24377A_0962).
Methylselenic acid => Methaneselenol. 2 NADPH + 2 H+ + Methylselenic acid <=> 2 NADP+ + 2 H2O + Methaneselenol (R09372, EC 1.8.1.9). Catalysed by thioredoxin reductase (NADPH): trxB.
